Taurine and hypotaurine metabolism in Gardnerella vaginalis
Subsystem of 2702.174 (emmamglass/bacterialvaginosis_interactions), a genome-scale metabolic model of Gardnerella vaginalis. It holds 3 reactions and 2 genes.
The model file names no subsystems; reactions are grouped by the subsystem or pathway that their identifiers have in BiGG, VMH, KEGG or MetaCyc, so a group may be only a fragment of its pathway.
Gene identifiers with a prefix, such as gva:HMPREF0424_0623, appear to be sequence matches in KEGG and can belong to other species.

- Acetate + ATP ⇌ Acetylphosphate + ADP in the cytosol. Acetate Kinase (Ec:2.7.2.1) (EC 2.7.2.15), encoded by gva:HMPREF0424_0623.
- Phosphate + Acetyl-CoA ⇌ CoA + Acetylphosphate in the cytosol. Acetyl-Coa:Phosphate Acetyltransferase (EC 2.3.1.8), encoded by gva:HMPREF0424_0624.
- Cysteamine + O2 ⇌ Hypotaurine + H+ in the cytosol. Cysteamine:oxygen oxidoreductase (EC 1.13.11.19), no gene assigned.